A KEGG organism pathway
Organism: Citrobacter sp. CRE-46 (Prokaryotes > Bacteria > Enterobacteria > Citrobacter)
Projected from a reference pathway through KEGG orthologs, so not all of it need apply to this organism.
Only part of this genome's gene assignments is listed here.

Reaction sequence 1:
1) UDP-glucose => UDP-glucuronate. UDP-glucose + H2O + 2 NAD+ <=> UDP-glucuronate + 2 NADH + 2 H+ (R00286, EC 1.1.1.22). Catalysed by UDPglucose 6-dehydrogenase: AN232_13770.
2) UDP-glucuronate => UDP-L-Ara4O. UDP-glucuronate + NAD+ <=> UDP-L-Ara4O + CO2 + NADH + H+ (R07658, EC 1.1.1.305). Catalysed by UDP-4-amino-4-deoxy-L-arabinose formyltransferase / UDP-glucuronic acid dehydrogenase (UDP-4-keto-hexauronic acid decarboxylating): AN232_12520.
3) UDP-L-Ara4O => UDP-L-Ara4N. UDP-L-Ara4O + L-Glutamate <=> UDP-L-Ara4N + 2-Oxoglutarate (R07659, EC 2.6.1.87). Catalysed by UDP-4-amino-4-deoxy-L-arabinose-oxoglutarate aminotransferase: AN232_12530.
4) UDP-L-Ara4N => UDP-L-Ara4FN. 10-Formyltetrahydrofolate + UDP-L-Ara4N <=> Tetrahydrofolate + UDP-L-Ara4FN (R07660, EC 2.1.2.13). Catalysed by UDP-4-amino-4-deoxy-L-arabinose formyltransferase / UDP-glucuronic acid dehydrogenase (UDP-4-keto-hexauronic acid decarboxylating): AN232_12520.
5) UDP-L-Ara4FN => Undecaprenyl phosphate alpha-L-Ara4FN. UDP-L-Ara4FN + di-trans,poly-cis-Undecaprenyl phosphate <=> Undecaprenyl phosphate alpha-L-Ara4FN + UDP (R07661, EC 2.4.2.53). Catalysed by undecaprenyl-phosphate 4-deoxy-4-formamido-L-arabinose transferase: AN232_12525.
6) Undecaprenyl phosphate alpha-L-Ara4FN => Undecaprenyl phosphate alpha-L-Ara4N. Undecaprenyl phosphate alpha-L-Ara4FN + H2O <=> Undecaprenyl phosphate alpha-L-Ara4N + Formate (R07662, EC 3.5.1.-). Catalysed by undecaprenyl phosphate-alpha-L-ara4FN deformylase: AN232_12515.

Reaction sequence 2:
1) Sedoheptulose 7-phosphate <=> D-glycero-beta-D-manno-Heptose 7-phosphate (R05645, EC 5.3.1.28). Catalysed by D-sedoheptulose 7-phosphate isomerase: AN232_25300.
2) D-glycero-beta-D-manno-Heptose 7-phosphate => D-glycero-beta-D-manno-Heptose 1,7-bisphosphate. ATP + D-glycero-beta-D-manno-Heptose 7-phosphate <=> ADP + D-glycero-beta-D-manno-Heptose 1,7-bisphosphate (R05646, EC 2.7.1.167). Catalysed by D-beta-D-heptose 7-phosphate kinase / D-beta-D-heptose 1-phosphate adenosyltransferase: AN232_08070.
3) D-glycero-beta-D-manno-Heptose 1,7-bisphosphate => D-glycero-beta-D-manno-Heptose 1-phosphate. D-glycero-beta-D-manno-Heptose 1,7-bisphosphate + H2O <=> D-glycero-beta-D-manno-Heptose 1-phosphate + Orthophosphate (R05647, EC 3.1.3.82). Catalysed by D-glycero-D-manno-heptose 1,7-bisphosphate phosphatase: AN232_25470.
4) D-glycero-beta-D-manno-Heptose 1-phosphate => ADP-D-glycero-beta-D-manno-heptose. ATP + D-glycero-beta-D-manno-Heptose 1-phosphate <=> Diphosphate + ADP-D-glycero-beta-D-manno-heptose (R05644, EC 2.7.7.70). Catalysed by D-beta-D-heptose 7-phosphate kinase / D-beta-D-heptose 1-phosphate adenosyltransferase: AN232_08070.
5) ADP-D-glycero-beta-D-manno-heptose <=> ADP-L-glycero-beta-D-manno-heptose (R05176, EC 5.1.3.20). Catalysed by ADP-L-glycero-D-manno-heptose 6-epimerase: AN232_05105.

Reaction sequence 3:
1) D-Ribulose 5-phosphate <=> D-Arabinose 5-phosphate. D-Arabinose 5-phosphate <=> D-Ribulose 5-phosphate (R01530, EC 5.3.1.13). Catalysed by arabinose-5-phosphate isomerase: AN232_07235.
2) D-Arabinose 5-phosphate => 3-Deoxy-D-manno-octulosonate 8-phosphate. 3-Deoxy-D-manno-octulosonate 8-phosphate + Orthophosphate <=> Phosphoenolpyruvate + D-Arabinose 5-phosphate + H2O (R03254, EC 2.5.1.55). Catalysed by 2-dehydro-3-deoxyphosphooctonate aldolase (KDO 8-P synthase): AN232_16640.
3) 3-Deoxy-D-manno-octulosonate 8-phosphate => 3-Deoxy-D-manno-octulosonate. 3-Deoxy-D-manno-octulosonate 8-phosphate + H2O <=> 3-Deoxy-D-manno-octulosonate + Orthophosphate (R03350, EC 3.1.3.45). Catalysed by 3-deoxy-D-manno-octulosonate 8-phosphate phosphatase (KDO 8-P phosphatase): kdsC (AN232_07230).
4) 3-Deoxy-D-manno-octulosonate => CMP-3-deoxy-D-manno-octulosonate. CTP + 3-Deoxy-D-manno-octulosonate <=> Diphosphate + CMP-3-deoxy-D-manno-octulosonate (R03351, EC 2.7.7.38). Catalysed by 3-deoxy-manno-octulosonate cytidylyltransferase (CMP-KDO synthetase): AN232_21815.

Reaction sequence 4:
1) D-Glucose 1-phosphate => dTDP-glucose. dTTP + D-Glucose 1-phosphate <=> Diphosphate + dTDP-glucose (R02328, EC 2.7.7.24). Catalysed by glucose-1-phosphate thymidylyltransferase: AN232_13705, AN232_31125.
2) dTDP-glucose => dTDP-4-oxo-6-deoxy-D-glucose. dTDP-glucose <=> dTDP-4-oxo-6-deoxy-D-glucose + H2O (R06513, EC 4.2.1.46). Catalysed by dTDP-glucose 4,6-dehydratase: rfbB (AN232_13695), rfbB (AN232_31135).
3) dTDP-4-oxo-6-deoxy-D-glucose <=> dTDP-4-dehydro-beta-L-rhamnose (R06514, EC 5.1.3.13). Catalysed by dTDP-4-dehydrorhamnose 3,5-epimerase: rfbC (AN232_13710), rfbC (AN232_31115).
4) dTDP-4-dehydro-beta-L-rhamnose => dTDP-L-rhamnose. dTDP-L-rhamnose + NADP+ <=> dTDP-4-dehydro-beta-L-rhamnose + NADPH + H+ (R02777, EC 1.1.1.133). Catalysed by dTDP-4-dehydrorhamnose reductase: AN232_13700, AN232_31130.

Reaction sequence 5:
1) UDP-N-acetyl-alpha-D-glucosamine => UDP-2-acetamido-2,6-dideoxy-beta-L-arabino-hexos-4-ulose. UDP-N-acetyl-alpha-D-glucosamine <=> UDP-2-acetamido-2,6-dideoxy-beta-L-arabino-hexos-4-ulose + H2O (R09697, EC 4.2.1.115). Catalysed by UDP-N-acetylglucosamine 4,6-dehydratase: fnlA (AN232_13730), fnlA (AN232_31055).
2) UDP-2-acetamido-2,6-dideoxy-beta-L-arabino-hexos-4-ulose <=> UDP-2-acetamido-2,6-dideoxy-beta-L-lyxo-4-hexulose (R12553, EC 1.1.1.367). Catalysed by UDP-2-acetamido-2,6-beta-L-arabino-hexul-4-ose reductase: AN232_13735, AN232_31060.
3) UDP-2-acetamido-2,6-dideoxy-beta-L-lyxo-4-hexulose => UDP-2-acetamido-2,6-dideoxy-beta-L-talose. UDP-2-acetamido-2,6-dideoxy-beta-L-lyxo-4-hexulose + NADPH + H+ <=> UDP-2-acetamido-2,6-dideoxy-beta-L-talose + NADP+ (R12552, EC 1.1.1.367). Catalysed by UDP-2-acetamido-2,6-beta-L-arabino-hexul-4-ose reductase: AN232_13735, AN232_31060.
4) UDP-2-acetamido-2,6-dideoxy-beta-L-talose <=> UDP-N-acetyl-beta-L-fucosamine (R10676, EC 5.1.3.28). Catalysed by UDP-N-acetyl-L-fucosamine synthase: AN232_13740, AN232_31065.

Reaction sequence 6:
1) D-Glucose 1-phosphate => dTDP-glucose. Reaction R02328 (AN232_13705, AN232_31125), as in step 1 of reaction sequence 4.
2) dTDP-glucose => dTDP-4-oxo-6-deoxy-D-glucose. Reaction R06513 (rfbB), as in step 2 of reaction sequence 4.
3) dTDP-4-oxo-6-deoxy-D-glucose => dTDP-4-amino-4,6-dideoxy-D-galactose. dTDP-4-amino-4,6-dideoxy-D-galactose + 2-Oxoglutarate <=> dTDP-4-oxo-6-deoxy-D-glucose + L-Glutamate (R04438, EC 2.6.1.59). Catalysed by dTDP-4-amino-4,6-dideoxygalactose transaminase: AN232_04055.
4) dTDP-4-amino-4,6-dideoxy-D-galactose => dTDP-4-acetamido-4,6-dideoxy-alpha-D-galactose. Acetyl-CoA + dTDP-4-amino-4,6-dideoxy-D-galactose <=> CoA + dTDP-4-acetamido-4,6-dideoxy-alpha-D-galactose (R10142, EC 2.3.1.210). Catalysed by dTDP-4-amino-4,6-dideoxy-D-galactose acyltransferase: AN232_04060.

Reaction sequence 7:
1) GDP-mannose => GDP-4-dehydro-6-deoxy-D-mannose. GDP-mannose <=> GDP-4-dehydro-6-deoxy-D-mannose + H2O (R00888, EC 4.2.1.47). Catalysed by GDPmannose 4,6-dehydratase: gmd (AN232_13630).
2) GDP-4-dehydro-6-deoxy-D-mannose => GDP-L-fucose. GDP-L-fucose + NADP+ <=> GDP-4-dehydro-6-deoxy-D-mannose + NADPH + H+ (R05692, EC 1.1.1.271). Catalysed by GDP-L-fucose synthase: AN232_13635.

Reaction sequence 8:
1) UDP-N-acetyl-alpha-D-glucosamine <=> UDP-N-acetyl-D-mannosamine (R00420, EC 5.1.3.14). Catalysed by UDP-N-acetylglucosamine 2-epimerase (non-hydrolysing): AN232_04070.
2) UDP-N-acetyl-D-mannosamine => UDP-N-acetyl-D-mannosaminouronate. UDP-N-acetyl-D-mannosamine + 2 NAD+ + H2O <=> UDP-N-acetyl-D-mannosaminouronate + 2 NADH + 2 H+ (R03317, EC 1.1.1.336). Catalysed by UDP-N-acetyl-D-mannosaminuronic acid dehydrogenase: AN232_04065.

Reaction sequence 9 (genes listed for only part of it):
1) Sedoheptulose 7-phosphate <=> D-glycero-alpha-D-manno-Heptose 7-phosphate (R09769, EC 5.3.1.28). Catalysed by D-sedoheptulose 7-phosphate isomerase: AN232_25300.
2) D-glycero-alpha-D-manno-Heptose 7-phosphate => D-glycero-alpha-D-manno-Heptose 1,7-bisphosphate. Reaction R09770.
3) D-glycero-alpha-D-manno-Heptose 1,7-bisphosphate => D-glycero-alpha-D-manno-Heptose 1-phosphate. D-glycero-alpha-D-manno-Heptose 1,7-bisphosphate + H2O <=> D-glycero-alpha-D-manno-Heptose 1-phosphate + Orthophosphate (R09771, EC 3.1.3.83). Catalysed by D-glycero-D-manno-heptose 1,7-bisphosphate phosphatase: AN232_25470.
4) D-glycero-alpha-D-manno-Heptose 1-phosphate => GDP-D-glycero-alpha-D-manno-heptose. Reaction R09772.

Further reactions:
- UDP-N-acetyl-alpha-D-glucosamine => UDP-2-acetamido-4-dehydro-2,6-dideoxyglucose. UDP-N-acetyl-alpha-D-glucosamine <=> UDP-2-acetamido-4-dehydro-2,6-dideoxyglucose + H2O (R10266, EC 4.2.1.135). Catalysed by UDP-N-acetylglucosamine 4,6-dehydratase: AN232_13760.
- N-Acetyl-D-mannosamine => N-Acetyl-D-mannosamine 6-phosphate. ATP + N-Acetyl-D-mannosamine <=> ADP + N-Acetyl-D-mannosamine 6-phosphate (R02705, EC 2.7.1.60). Catalysed by N-acylmannosamine kinase: AN232_07140.
- D-Mannose 1-phosphate <=> GDP-mannose. GTP + D-Mannose 1-phosphate <=> Diphosphate + GDP-mannose (R00885, EC 2.7.7.13). Catalysed by mannose-1-phosphate guanylyltransferase: manC (AN232_13650).
- N-Acetylneuraminate => N-Acetyl-D-mannosamine. N-Acetylneuraminate <=> N-Acetyl-D-mannosamine + Pyruvate (R01811, EC 4.1.3.3). Catalysed by N-acetylneuraminate lyase: nanA (AN232_07130).
- D-Glucose 1-phosphate <=> UDP-glucose. UTP + D-Glucose 1-phosphate <=> Diphosphate + UDP-glucose (R00289, EC 2.7.7.9). Catalysed by UTP--glucose-1-phosphate uridylyltransferase: AN232_13690, AN232_16770.
- N-Acetyl-alpha-D-glucosamine 1-phosphate => UDP-N-acetyl-alpha-D-glucosamine. UTP + N-Acetyl-alpha-D-glucosamine 1-phosphate <=> Diphosphate + UDP-N-acetyl-alpha-D-glucosamine (R00416, EC 2.7.7.23). Catalysed by bifunctional UDP-N-acetylglucosamine pyrophosphorylase / glucosamine-1-phosphate N-acetyltransferase: glmU (AN232_04355).

This pathway is O-Antigen nucleotide sugar biosynthesis - Citrobacter sp. CRE-46.
KEGG pathway cie00541
Class: Metabolism > Glycan biosynthesis and metabolism

Modules complete in this genome:
- CMP-KDO biosynthesis, ribulose-5P => CMP-KDO (M00063)
- ADP-LDmanHep biosynthesis, sedoheptulose-7P => ADP-LDmanHep (M00064)
- Und-P-alpha-L-Ara4N biosynthesis, UDP-Glc => UDP-L-Ara4FN => Und-P-alpha-L-Ara4N (M00761)
- dTDP-L-Rha biosynthesis, Glc-1P => dTDP-L-Rha (M00793)
- UDP-L-FucNAc biosynthesis, UDP-GlcNAc => UDP-L-FucNAc (M00923)
- GDP-L-Fuc biosynthesis, GDP-Man => GDP-L-Fuc (M01016)
- UDP-ManNAcA biosynthesis, UDP-GlcNAc => UDP-ManNAcA (M01014)
- dTDP-D-Fuc4NAc biosynthesis, Glc-1P => dTDP-D-Fuc4NAc (M01025)
